One subsystem of BC03LN_50 (blhansen/GEM_method_review), a genome-scale metabolic model of an organism or community that the file does not name: 6 reactions and 8 genes.
The model file names no subsystems; reactions are grouped by the subsystem or pathway that their identifiers have in BiGG, VMH, KEGG or MetaCyc, so a group may be only a fragment of its pathway.

1. Fucokinase, EC 2.7.1.52
   ATP(4-) + L-fucose => ADP(3-) + L-fucopyranose 1-phosphate + H+  (cytoplasm)
   Genes: HGNC:29500

2. fucose-1-phosphate guanylyltransferase, EC 2.7.7.30
   L-fucopyranose 1-phosphate + GTP(4-) + H+ <=> GDP-L-fucose(2-) + diphosphate(3-)  (cytoplasm)
   Genes: HGNC:19661 or HGNC:3825

3. sorbitol dehydrogenase, EC 1.1.1.14, 1.1.1.15
   NAD(1-) + sorbitol => D-fructose + H+ + NADH(2-)  (cytoplasm)
   Genes: HGNC:11184

4. ketohexokinase, EC 2.7.1.3
   ATP(4-) + D-fructose => ADP(3-) + keto-D-fructose 1-phosphate + H+  (cytoplasm)
   Genes: HGNC:6315

5. D-Fructose 1-phosphate D-glyceraldehyde-3-phosphate-lyase, EC 4.1.2.13
   keto-D-fructose 1-phosphate <=> glycerone phosphate(2-) + D-glyceraldehyde  (cytoplasm)
   Genes: HGNC:414 or HGNC:417 or HGNC:418

6. triokinase, EC 2.7.1.28
   ATP(4-) + D-glyceraldehyde => ADP(3-) + glyceraldehyde 3-phosphate(2-) + H+  (cytoplasm)

Genes: HGNC:19661, HGNC:3825, HGNC:414, HGNC:417, HGNC:418, HGNC:29500, HGNC:6315, HGNC:11184

Subsystem: Fructose and mannose metabolism